alpha-Linolenic acid metabolism in Francisella philomiragia subsp. philomiragia (strain ATCC 25017)
Subsystem of Path2Models BMID000000140959, a genome-scale metabolic model of Francisella philomiragia subsp. philomiragia (strain ATCC 25017). It holds 3 reactions and 1 gene.
The model assigns no subsystems; reactions are grouped by the KEGG pathway of their KEGG reaction, so a group may be only a fragment of its pathway. Arrows are two-way because the pipeline did not curate directions.

- CoA + OPC4-3-ketoacyl-CoA <-> acetyl-CoA(4-) + jasmonoyl-CoA in the intracellular. R07899 (EC 2.3.1.16), encoded by Fphi_1236. KEGG R07899.
- CoA + OPC6-3-ketoacyl-CoA <-> acetyl-CoA(4-) + OPC4-CoA in the intracellular. R07895 (EC 2.3.1.16), encoded by Fphi_1236. KEGG R07895.
- CoA + OPC8-3-ketoacyl-CoA <-> acetyl-CoA(4-) + OPC6-CoA in the intracellular. R07891 (EC 2.3.1.16), encoded by Fphi_1236. KEGG R07891.